D-galactose degradation IV in an organism or community that the file does not name
Subsystem of filtered-Reactions.tbl (DriesClose/Validation-PaRMMoSaHN), a genome-scale metabolic model of an organism or community that the file does not name. It holds 23 reactions and 6 genes.

1. Glycerol:NAD+ oxidoreductase (rxn00763_c0), EC 1.1.1.1
   NAD + Glycerol <-> H+ + NADH + D-Glyceraldehyde  (cytosol)
   Genes: EGBHEG_13255 or EGBHEG_22150 or EGBHEG_23635

2. Glycerol:NADP+ oxidoreductase (rxn00765_c0), EC 1.1.1.2
   NADP + Glycerol <-> H+ + NADPH + D-Glyceraldehyde  (cytosol)
   Genes: EGBHEG_00935 or EGBHEG_03285 or EGBHEG_13255

3. Xylitol:NADP+ oxidoreductase (rxn01043_c0), EC 1.1.1.21, 1.1.1.139
   NADP + Xylitol <-> H+ + NADPH + Xylose  (cytosol)
   Genes: EGBHEG_13255

4. L-Arabitol:NAD+ 1-oxidoreductase (rxn01290_c0), EC 1.1.1.21, 1.1.1.139
   NAD + L-Lyxitol <-> H+ + NADH + L-Arabinose  (cytosol)
   Genes: EGBHEG_13255

5. L-Arabitol:NADP+ 1-oxidoreductase (rxn01291_c0), EC 1.1.1.21, 1.1.1.139
   NADP + L-Lyxitol <-> H+ + NADPH + L-Arabinose  (cytosol)
   Genes: EGBHEG_13255

6. D-Glucitol:NADP+ 1-oxidoreductase (rxn01310_c0), EC 1.1.1.21, 1.1.1.139
   NADP + Sorbitol <-> H+ + NADPH + D-Glucose  (cytosol)
   Genes: EGBHEG_13255

7. Propane-1,2-diol:NAD+ 1-oxidoreductase (rxn01879_c0), EC 1.1.1.21, 1.1.1.139
   NADP + 1,2-Propanediol <-> H+ + NADPH + Lactaldehyde  (cytosol)
   Genes: EGBHEG_13255

8. Lactaldehyde:NAD+ 1-oxidoreductase (rxn01835_c0), EC 1.1.1.21, 1.1.1.139
   NAD + Lactaldehyde <-> H+ + NADH + 2-Oxopropanal  (cytosol)
   Genes: EGBHEG_13255

9. (R)-Lactaldehyde:NAD+ oxidoreductase (rxn01831_c0), EC 1.1.1.21, 1.1.1.139
   NAD + D-Lactaldehyde <-> H+ + NADH + 2-Oxopropanal  (cytosol)
   Genes: EGBHEG_13255 or EGBHEG_14870

10. Alditol:NAD+ 1-oxidoreductase (rxn06252_c0), EC 1.1.1.21, 1.1.1.139
   NAD + Alditol <-> H+ + NADH + Aldose  (cytosol)
   Genes: EGBHEG_13255

11. Alditol:NADP+ 1-oxidoreductase (rxn06253_c0), EC 1.1.1.21, 1.1.1.139
   NADP + Alditol <-> H+ + NADPH + Aldose  (cytosol)
   Genes: EGBHEG_13255

12. galactitol:NAD+ 1-oxidoreductase (rxn11551_c0), EC 1.1.1.21, 1.1.1.139
   H+ + NADH + Galactose <-> NAD + Dulcose  (cytosol)
   Genes: EGBHEG_13255

13. galactitol:NADP+ 1-oxidoreductase (rxn11552_c0), EC 1.1.1.21, 1.1.1.139
   H+ + NADPH + Galactose <-> NADP + Dulcose  (cytosol)
   Genes: EGBHEG_13255

14. galactitol:NAD+ 1-oxidoreductase (rxn15122_c0), EC 1.1.1.21, 1.1.1.139
   H+ + NADH + beta D-Galactose <-> NAD + Dulcose  (cytosol)
   Genes: EGBHEG_13255

15. galactitol:NADP+ 1-oxidoreductase (rxn15126_c0), EC 1.1.1.21, 1.1.1.139
   H+ + NADPH + beta D-Galactose <-> NADP + Dulcose  (cytosol)
   Genes: EGBHEG_13255

16. xylitol:NADP+ oxidoreductase (rxn15189_c0), EC 1.1.1.21, 1.1.1.139
   NADP + Xylitol <-> H+ + NADPH + alpha-D-Xylose  (cytosol)
   Genes: EGBHEG_13255

17. xylitol:NADP+ oxidoreductase (rxn15190_c0), EC 1.1.1.21, 1.1.1.139
   NADP + Xylitol <-> H+ + NADPH + beta-D-Xylose  (cytosol)
   Genes: EGBHEG_13255

18. L-Arabitol:NAD+ 1-oxidoreductase (rxn15238_c0), EC 1.1.1.21, 1.1.1.139
   NAD + L-Lyxitol <-> H+ + NADH + beta-L-Arabinose  (cytosol)
   Genes: EGBHEG_13255

19. L-Arabitol:NADP+ 1-oxidoreductase (rxn15240_c0), EC 1.1.1.21, 1.1.1.139
   NADP + L-Lyxitol <-> H+ + NADPH + beta-L-Arabinose  (cytosol)
   Genes: EGBHEG_13255

20. L-Arabitol:NAD+ 1-oxidoreductase (rxn15239_c0), EC 1.1.1.21, 1.1.1.139
   NAD + L-Lyxitol <-> H+ + NADH + alpha-L-Arabinose  (cytosol)
   Genes: EGBHEG_13255

21. L-Arabitol:NADP+ 1-oxidoreductase (rxn15241_c0), EC 1.1.1.21, 1.1.1.139
   NADP + L-Lyxitol <-> H+ + NADPH + alpha-L-Arabinose  (cytosol)
   Genes: EGBHEG_13255

22. Propane-1,2-diol:NAD+ 1-oxidoreductase (rxn15345_c0), EC 1.1.1.21, 1.1.1.139
   NADP + (2S)-propane-1,2-diol <-> H+ + NADPH + L-Lactaldehyde  (cytosol)
   Genes: EGBHEG_13255

23. Propane-1,2-diol:NAD+ 1-oxidoreductase (rxn15346_c0), EC 1.1.1.21, 1.1.1.139
   NADP + (R)-1,2-Propanediol <-> H+ + NADPH + D-Lactaldehyde  (cytosol)
   Genes: EGBHEG_13255

Genes: EGBHEG_13255, EGBHEG_22150, EGBHEG_23635, EGBHEG_00935, EGBHEG_03285, EGBHEG_14870